One subsystem of Model Exported from COBRA Toolbox (emilpaulitz/PCM), a genome-scale metabolic model of an organism or community that the file does not name: 7 reactions and 19 genes.

1. 2,5-dioxopentanoate:NADP+ 5-oxidoreductase, EC 1.2.1.26, 1.2.1.3
   H2O, water + NADP+ + 2,5-Dioxopentanoate -> NADPH + alpha-Ketoglutarate, 2-Oxoglutarate + 3 H+, proton  (chloroplast)
   Genes: KIW84_071226
   Note: Imported from aragem model, gpr from Uniprot

2. UTP:1-phospho-alpha-D-galacturonate uridylyltransferase;, EC 2.7.7.-
   Diphosphate, Pyrophosphate + UDP-D-galacturonate <-> Uridine triphosphate + H+, proton + 1-Phospho-alpha-D-galacturonate  (chloroplast)
   Genes: lcl_JAMSHJ010000005.1_prot_KAI5402956.1_749
   Note: Imported from aragem model, gpr from Uniprot

3. ATP:D-glucuronate 1-phosphotransferase, EC 2.7.1.43
   Adenosine 5-triphosphate + H+, proton + D-Glucuronate -> Adenosine 5-diphosphate + D-Glucuronate 1-phosphate  (chloroplast)
   Genes: Potri.001G343400
   Note: Evidence and GPR from Uniprot or BRENDA

4. D-glucuronolactone:NAD+ oxidoreductase, EC 1.2.1.3
   2 H2O, water + NAD+ + D-Glucuronolactone -> NADH + H+, proton + D-Glucarate  (chloroplast)
   Genes: KIW84_071226
   Note: Imported from aragem model, gpr from Uniprot

5. GDP-beta-L-galactose:hexose 1-phosphate guanylyltransferase, EC 2.7.7.69
   D-Mannose 1-phosphate + GDP-L-galactose -> beta-L-Galactose 1-phosphate + GDP-mannose  (chloroplast)
   Genes: Potri.001G355600 or Potri.011G087200 or Potri.017G126100
   Note: Evidence and GPR from Uniprot or BRENDA

6. UDP-glucose:NAD+ 6-oxidoreductase, EC 1.1.1.22
   H2O, water + 2 NAD+ + UDP-Glucose -> 2 NADH + UDP-glucuronate  (chloroplast)
   Genes: Potri.008G094300 or Potri.010G159800 or Potri.017G092000 or Potri.004G118600
   Note: Evidence and GPR from Uniprot or BRENDA

7. UDP-glucuronate 4-epimerase, EC 5.1.3.6
   UDP-glucuronate <-> UDP-D-galacturonate  (chloroplast)
   Genes: Potri.006G178500 or Potri.002G116800 or Potri.002G146500 or Potri.001G320000 or Potri.014G068400 or Potri.003G114600 or Potri.018G100400 or Potri.012G128200 or Potri.017G059100
   Note: Evidence and GPR from Uniprot or BRENDA

Genes: KIW84_071226, lcl_JAMSHJ010000005.1_prot_KAI5402956.1_749, Potri.006G178500, Potri.002G116800, Potri.002G146500, Potri.001G320000, Potri.014G068400, Potri.003G114600, Potri.018G100400, Potri.012G128200, Potri.017G059100, Potri.001G355600, Potri.011G087200, Potri.017G126100, Potri.001G343400, Potri.008G094300, Potri.010G159800, Potri.017G092000, Potri.004G118600

Subsystem: Ascorbate and aldarate metabolism